Inositol phosphate metabolism in Streptococcus pneumoniae MNZ41
Subsystem of AGORA2 Streptococcus pneumoniae MNZ41, a genome-scale metabolic model of Streptococcus pneumoniae MNZ41, version 2.01. It holds 3 reactions and 1 gene.

reaction | equation | compartment | EC | gene rule | PMID
MI1PP: Myo-Inositol 1-Phosphatase | H2O + 1D-myo-inositol 1-phosphate(2-) → myo-inositol + phosphate | cytosol | 3.1.3.25 | SP6UMMC_RS0101415 | -
MI3PP: Myo-Inositol 3-Phosphatase | H2O + 1D-myo-inositol 3-phosphate(2-) → myo-inositol + phosphate | cytosol | 3.1.3.25 | SP6UMMC_RS0101415 | -
MI4PP: Myo-Inositol 4-Phosphatase | H2O + 1D-myo-inositol 4-phosphate(2-) → myo-inositol + phosphate | cytosol | 3.1.3.25 | SP6UMMC_RS0101415 | -